Lipids in Desulfitobacterium hafniense DCB 2
Subsystem of EMBL GEMs Desulfitobacterium hafniense DCB 2, a genome-scale metabolic model of Desulfitobacterium hafniense DCB 2. It holds 7 reactions and 8 genes.
The model file names no subsystems; reactions are grouped by the subsystem or pathway that their identifiers have in BiGG, VMH, KEGG or MetaCyc, so a group may be only a fragment of its pathway.

reaction | equation | compartment | EC | gene rule | PMID
Acetyl CoA C acyltransferase  decanoyl CoA | Acetyl-CoA + Decanoyl CoA <=> 3-Oxododecanoyl-CoA + Coenzyme A | cytosol | 2.3.1.16 | WP_011461057.1 | -
Acetyl CoA C acyltransferase  dodecanoyl CoA | Acetyl-CoA + Dodecanoyl CoA n C120CoA <=> 3-Oxotetradecanoyl-CoA + Coenzyme A | cytosol | - | WP_011461057.1 | -
Acyl CoA dehydrogenase  2 methylbutnoyl CoA | O2 + 2 2-Methylbutanoyl-CoA => 2 H2O + 2 Trans-2-Methylbut-2-enoyl-CoA | cytosol | 1.3.99.2 | WP_015944166.1 or WP_015944702.1 | -
Acyl CoA dehydrogenase  decanoyl CoA | Nicotinamide adenine dinucleotide + Decanoyl CoA <=> Trans-Dec-2-enoyl-CoA + H+ + Nicotinamide adenine dinucleotide - reduced | cytosol | 1.1.1, 1.3.99.3 | WP_005816049.1 or WP_005816051.1 | -
Acyl CoA dehydrogenase  dodecanoyl CoA | Nicotinamide adenine dinucleotide + Dodecanoyl CoA n C120CoA <=> H+ + Nicotinamide adenine dinucleotide - reduced + Trans Dodec 2 enoyl CoA | cytosol | - | WP_005816049.1 or WP_005816051.1 | -
3 hydroxyacyl CoA dehydrogenase | Nicotinamide adenine dinucleotide + 3-Hydroxy-2-methylpropanoate => H+ + Nicotinamide adenine dinucleotide - reduced + S Methylmalonate semialdehyde | cytosol | - | WP_015945288.1 | -
B-ketoacyl synthetase (n-C14:0) | Acetyl-CoA + 17 H+ + 6 Malonyl-CoA + 12 Nicotinamide adenine dinucleotide phosphate - reduced => 6 CO2 + 7 Coenzyme A + 5 H2O + 12 Nicotinamide adenine dinucleotide phosphate + Tetradecanoate (n-C14:0) | cytosol | 2.3.1.41 | WP_015944813.1 and WP_015944817.1 | -